One subsystem of EMBL GEMs Mobiluncus mulieris ATCC 35243, a genome-scale metabolic model of Mobiluncus mulieris ATCC 35243: 66 reactions and 33 genes.
The model file names no subsystems; reactions are grouped by the subsystem or pathway that their identifiers have in BiGG, VMH, KEGG or MetaCyc, so a group may be only a fragment of its pathway.

1. Adenosine deaminase, EC 3.5.4.4
   Adenosine + H+ + H2O -> Inosine + Ammonium  (cytosol)
   Genes: F4555_RS08070

2. Purine-nucleoside phosphorylase (Inosine), EC 2.4.2.15
   Inosine + Phosphate <-> Hypoxanthine + Alpha-D-Ribose 1-phosphate  (cytosol)
   Genes: WP_004012294.1 or F4555_RS03295

3. Hypoxanthine phosphoribosyltransferase (Hypoxanthine), EC 2.4.2.8
   Hypoxanthine + 5-Phospho-alpha-D-ribose 1-diphosphate -> IMP + Diphosphate  (cytosol)
   Genes: hpt

4. Purine-nucleoside phosphorylase (Deoxyinosine), EC 2.4.2.4
   Deoxyinosine + Phosphate <-> 2-Deoxy-D-ribose 1-phosphate + Hypoxanthine  (cytosol)
   Genes: WP_004012294.1 or F4555_RS03295

5. Deoxyuridine phosphorylase, EC 2.4.2.4
   Deoxyuridine + Phosphate <-> 2-Deoxy-D-ribose 1-phosphate + Uracil  (cytosol)
   Genes: WP_004012294.1

6. Purine-nucleoside phosphorylase (Deoxyadenosine), EC 2.4.2.1
   Deoxyadenosine + Phosphate <-> 2-Deoxy-D-ribose 1-phosphate + Adenine  (cytosol)
   Genes: WP_004012294.1 or F4555_RS03295

7. Purine-nucleoside phosphorylase (Deoxyguanosine), EC 2.4.2.4
   Deoxyguanosine + Phosphate <-> 2-Deoxy-D-ribose 1-phosphate + Guanine  (cytosol)
   Genes: WP_004012294.1 or F4555_RS03295

8. Thymidine phosphorylase, EC 2.4.2.4
   Phosphate + Thymidine <-> 2-Deoxy-D-ribose 1-phosphate + Thymine  (cytosol)
   Genes: WP_004012293.1

9. Guanine phosphoribosyltransferase, EC 2.4.2.8
   Guanine + 5-Phospho-alpha-D-ribose 1-diphosphate -> GMP + Diphosphate  (cytosol)
   Genes: F4555_RS04275 or hpt

10. Guanylate kinase (GMP:ATP), EC 2.7.4.8
   ATP + GMP <-> ADP + GDP  (cytosol)
   Genes: gmk

11. Purine-nucleoside phosphorylase (Guanosine), EC 2.4.2.15
   Guanosine + Phosphate <-> Guanine + Alpha-D-Ribose 1-phosphate  (cytosol)
   Genes: WP_004012294.1 or F4555_RS03295

12. Purine-nucleoside phosphorylase (Adenosine), EC 2.4.2.1
   Adenosine + Phosphate <-> Adenine + Alpha-D-Ribose 1-phosphate  (cytosol)
   Genes: WP_004012294.1 or F4555_RS03295

13. Adenine phosphoribosyltransferase, EC 2.4.2.8
   Adenine + 5-Phospho-alpha-D-ribose 1-diphosphate -> AMP + Diphosphate  (cytosol)
   Genes: F4555_RS04275

14. Purine-nucleoside phosphorylase (Xanthosine), EC 2.4.2.1
   Phosphate + Xanthosine <-> Alpha-D-Ribose 1-phosphate + Xanthine  (cytosol)
   Genes: WP_004012294.1 or F4555_RS03295

15. Pyrimidine-nucleoside phosphorylase (uracil), EC 2.4.2.3
   Phosphate + Uridine <-> Alpha-D-Ribose 1-phosphate + Uracil  (cytosol)

16. Uracil phosphoribosyltransferase, EC 2.4.2.9
   5-Phospho-alpha-D-ribose 1-diphosphate + Uracil -> Diphosphate + UMP  (cytosol)
   Genes: WP_004012386.1 or upp

17. UMP kinase, EC 2.7.4.4
   ATP + UMP <-> ADP + UDP  (cytosol)
   Genes: cmk or pyrH

18. Adenylate kinase, EC 2.7.4.3
   AMP + ATP <-> 2 ADP  (cytosol)
   Genes: WP_004013129.1

19. Adentylate kinase (GTP), EC 2.7.4.4
   AMP + GTP <-> ADP + GDP  (cytosol)
   Genes: WP_004013129.1

20. Adenosine kinase, EC 2.7.1.74
   Adenosine + ATP -> ADP + AMP + H+  (cytosol)
   Genes: WP_004013129.1

21. ADPribose diphosphatase, EC 3.6.1.13
   ADPribose + H2O -> AMP + 2 H+ + Alpha-D-Ribose 5-phosphate  (cytosol)
   Genes: WP_004012582.1 or WP_004012677.1

22. ATP amine hydrolysis (spontaneous), EC 3.5.4.18
   ATP + H+ + H2O -> ITP + Ammonium  (cytosol)
   Genes: none (spontaneous)

23. Adentylate kinase (ITP)
   AMP + ITP <-> ADP + IDP  (cytosol)
   Genes: WP_004013129.1

24. Nucleoside-triphosphatase (ITP), EC 3.6.1.5
   H2O + ITP -> H+ + IDP + Phosphate  (cytosol)
   Genes: rsgA

25. Nucleoside triphosphate pyrophosphorylase (itp), EC 3.6.1.8
   H2O + ITP -> H+ + IMP + Diphosphate  (cytosol)
   Genes: rdgB

26. Cytosine deaminase, EC 3.5.4.1
   Cytosine + H+ + H2O -> Ammonium + Uracil  (cytosol)
   Genes: WP_004013400.1

27. Cytidylate kinase (CMP), EC 2.7.4.25
   ATP + CMP <-> ADP + CDP  (cytosol)
   Genes: cmk

28. Nucleoside-diphosphate kinase (ATP:CDP), EC 2.7.4.6
   ATP + CDP <-> ADP + CTP  (cytosol)

29. Nucleoside-triphosphatase (CTP), EC 3.6.1.5
   CTP + H2O -> CDP + H+ + Phosphate  (cytosol)
   Genes: rsgA

30. Ribonucleoside-diphosphate reductase (CDP), EC 1.17.4.1
   CDP + Reduced thioredoxin -> DCDP + H2O + Oxidized thioredoxin  (cytosol)
   Genes: WP_004011706.1 or trxA or (WP_004013095.1 and nrdE) or (nrdF and nrdE)

31. Cytidylate kinase (dCMP), EC 2.7.4.25
   ATP + DCMP <-> ADP + DCDP  (cytosol)
   Genes: cmk

32. Ribonucleoside triphosphate reductase  CTP, EC 1.17.4.2
   CTP + Reduced thioredoxin -> DCTP + H2O + Oxidized thioredoxin  (cytosol)
   Genes: WP_004013652.1

33. DCTP deaminase, EC 3.5.4.13
   DCTP + H+ + H2O -> DUTP + Ammonium  (cytosol)
   Genes: dcd

34. DUTP diphosphatase, EC 3.6.1.23
   DUTP + H2O -> DUMP + H+ + Diphosphate  (cytosol)

35. Thymidylate synthase, EC 2.1.1.45
   DUMP + 5,10-Methylenetetrahydrofolate -> 7,8-Dihydrofolate + DTMP  (cytosol)
   Genes: F4555_RS03060

36. DTMP kinase, EC 2.7.4.9
   ATP + DTMP <-> ADP + DTDP  (cytosol)
   Genes: WP_004013737.1

37. Nucleoside-diphosphate kinase (ATP:dTDP), EC 2.7.4.6
   ATP + DTDP <-> ADP + DTTP  (cytosol)

38. Uridylate kinase (dUMP), EC 2.7.4.9
   ATP + DUMP <-> ADP + DUDP  (cytosol)
   Genes: cmk

39. Deoxyadenosine deaminase, EC 3.5.4.4
   Deoxyadenosine + H+ + H2O -> Deoxyinosine + Ammonium  (cytosol)
   Genes: F4555_RS08070

40. Deoxyadenylate kinase, EC 2.7.4.3
   ATP + DAMP <-> ADP + DADP  (cytosol)
   Genes: WP_004013129.1 or WP_004013482.1

41. GTP diphosphohydrolase, EC 3.6.1.5
   GTP + 2 H2O -> GMP + 2 H+ + 2 Phosphate  (cytosol)
   Genes: F4555_RS04280

42. GTP amine hydrolysis (spontaneous)
   GTP + H+ + H2O -> Ammonium + XTP  (cytosol)
   Genes: none (spontaneous)

43. Nucleoside triphosphate pyrophosphorylase (xtp), EC 3.6.1.66
   H2O + XTP -> H+ + Diphosphate + Xanthosine 5'-phosphate  (cytosol)
   Genes: rdgB

44. Nucleoside-diphosphate kinase (ATP:UDP), EC 2.7.4.6
   ATP + UDP <-> ADP + UTP  (cytosol)

45. Ribonucleoside triphosphate reductase  UTP, EC 1.17.4.2
   Reduced thioredoxin + UTP -> DUTP + H2O + Oxidized thioredoxin  (cytosol)
   Genes: WP_004013652.1

46. Nicotinate-nucleotide adenylyltransferase, EC 2.7.7.18
   ATP + H+ + Nicotinate D-ribonucleotide <-> Deamino-NAD+ + Diphosphate  (cytosol)
   Genes: nadD

47. 5'-nucleotidase (CMP), EC 3.1.3.91
   CMP + H2O -> Cytidine + Phosphate  (cytosol)

48. Cytidine deaminase, EC 3.5.4.5
   Cytidine + H+ + H2O -> Ammonium + Uridine  (cytosol)
   Genes: F4555_RS04855

49. Uridine kinase  ATPUridine, EC 2.7.1.48
   ATP + Uridine -> ADP + H+ + UMP  (cytosol)
   Genes: WP_036342652.1

50. Uridine kinase (GTP:Uridine), EC 2.7.1.48
   GTP + Uridine -> GDP + H+ + UMP  (cytosol)
   Genes: WP_036342652.1

51. ATP:cytidine 5'-phosphotransferase, EC 2.7.1.48
   ATP + Cytidine -> ADP + CMP + H+  (cytosol)
   Genes: WP_036342652.1

52. Cytidine kinase (GTP), EC 2.7.1.48
   Cytidine + GTP -> CMP + GDP + H+  (cytosol)
   Genes: WP_036342652.1

53. Nucleoside-triphosphatase (GTP), EC 3.6.5.6
   GTP + H2O -> GDP + H+ + Phosphate  (cytosol)
   Genes: rsgA

54. Nucleoside triphosphate pyrophosphorylase (gtp), EC 3.6.1.8
   GTP + H2O -> GMP + H+ + Diphosphate  (cytosol)
   Genes: F4555_RS10050

55. Nucleoside triphosphate tripolyhydrolase
   GTP + H2O -> Guanosine + Inorganic triphosphate  (cytosol)
   Genes: WP_004011960.1

56. Ribonucleoside-diphosphate reductase (ADP), EC 1.17.4.1
   ADP + Reduced thioredoxin -> DADP + H2O + Oxidized thioredoxin  (cytosol)
   Genes: WP_004011706.1 or trxA

57. Ribonucleoside-diphosphate reductase (GDP), EC 1.17.4.1
   GDP + Reduced thioredoxin -> DGDP + H2O + Oxidized thioredoxin  (cytosol)
   Genes: WP_004011706.1 or trxA or (nrdF and nrdE)

58. Deoxyguanylate kinase (dGMP:ATP), EC 2.7.4.8
   ATP + DGMP <-> ADP + DGDP  (cytosol)
   Genes: gmk

59. Nucleoside-diphosphate kinase (ATP:dGDP), EC 2.7.4.6
   ATP + DGDP <-> ADP + DGTP  (cytosol)

60. Nucleoside triphosphate pyrophosphorylase (dgtp), EC 3.6.1.19
   DGTP + H2O -> DGMP + H+ + Diphosphate  (cytosol)
   Genes: F4555_RS10050

61. 5'-nucleotidase (dGMP), EC 3.1.3.89
   DGMP + H2O -> Deoxyguanosine + Phosphate  (cytosol)

62. Nucleoside triphosphate tripolyhydrolase, EC 3.1.5.1
   DGTP + H2O -> Deoxyguanosine + Inorganic triphosphate  (cytosol)
   Genes: WP_004011960.1

63. Ribonucleoside-diphosphate reductase (UDP), EC 1.17.4.1
   Reduced thioredoxin + UDP -> DUDP + H2O + Oxidized thioredoxin  (cytosol)
   Genes: WP_004011706.1 or trxA

64. Ribonucleoside triphosphate reductase  ATP, EC 1.17.4.2
   ATP + Reduced thioredoxin -> DATP + H2O + Oxidized thioredoxin  (cytosol)
   Genes: WP_004013652.1

65. Ribonucleoside triphosphate reductase  GTP, EC 1.17.4.2
   GTP + Reduced thioredoxin -> DGTP + H2O + Oxidized thioredoxin  (cytosol)
   Genes: WP_004013652.1

66. Thymidine kinase (ATP:thymidine), EC 2.7.1.21
   ATP + Thymidine -> ADP + DTMP + H+  (cytosol)

Subsystem: Nucleotide Salvage Pathway